Vitamin B12 metabolism in Escherichia coli KTE94
Subsystem of AGORA2 Escherichia coli KTE94, a genome-scale metabolic model of Escherichia coli KTE94, version 2.01. It holds 21 reactions and 15 genes.

1. adenosylcobinamide-phosphate synthase (ADCPS1), EC 6.3.1.10
   adenosyl-cobyric acid + 1-Aminopropan-2-ol + ATP → Adenosyl cobinamide + ADP + H+ + phosphate  (cytosol)
   Genes: 1169368.3.1281.peg

2. Adenosyl cobinamide kinase (ADOCBIK), EC 2.7.1.156
   Adenosyl cobinamide + ATP → Adenosyl cobinamide phosphate + ADP + H+  (cytosol)
   Genes: WGW_RS13480 or (WGW_RS22810 or WP_001682558.1)

3. Adenosyl cobinamide phosphate guanyltransferase (ACBIPGT), EC 2.7.1.156
   Adenosyl cobinamide phosphate + GTP + H+ → Adenosine-GDP-cobinamide + Diphosphate  (cytosol)
   Genes: 1169368.3.2178_35.peg

4. Adenosylcobalamin 5-phosphate synthase (ADOCBLS), EC 3.1.3.73
   Adenosine-GDP-cobinamide + N1-(alpha-D-ribosyl)-5,6-dimethylbenzimidazole → Adenosylcobalamin + GMP + H+  (cytosol)
   Genes: 1169368.3.2177_37.peg

5. cob(I)alamin adenosyltransferase (CBLAT), EC 2.5.1.17
   ATP + Cob(I)alamin + H+ ⇌ Adenosylcobalamin + triphosphate(5-)  (cytosol)

6. Cobinamide adenyltransferase (CBIAT), EC 2.5.1.17
   ATP + Cobinamide + H+ ⇌ Adenosyl cobinamide + triphosphate(5-)  (cytosol)
   Genes: WGW_RS16685

7. Adenosyl cobinamide kinase (GTP) (ADOCBIK2), EC 2.7.1.156
   Adenosyl cobinamide + GTP → Adenosyl cobinamide phosphate + GDP + H+  (cytosol)
   Genes: WGW_RS13480 or (WGW_RS22810 or WP_001682558.1)

8. adenosylcobinamide-phosphate synthase (ADCPS2), EC 6.3.1.10
   adenosyl-cobyric acid + D-1-Aminopropan-2-ol O-phosphate + ATP → Adenosyl cobinamide phosphate + ADP + H+ + phosphate  (cytosol)
   Genes: 1169368.3.1281.peg

9. NADH cobIIalamin oxidoreductase (CBL2D), EC 1.16.1.4
   2 Cob(I)alamin + H+ + NAD+ ⇌ 2 Cob(II)alamin + NADH  (cytosol)
   Genes: WGW_RS13385

10. precorrin-4 C11-methyltransferase (CPC4MT), EC 2.1.1.133
   S-Adenosyl-L-methionine + cobalt-precorrin 4 → S-Adenosyl-L-homocysteine + cobalt-precorrin 5 + H+  (cytosol)

11. S adenosyl L methionine precorrin 1 C methyltransferase (P1CM)
   S-Adenosyl-L-methionine + Precorrin 1 ⇌ S-Adenosyl-L-homocysteine + dihydrosirohydrochlorin  (cytosol)
   Genes: WGW_RS05940

12. S adenosyl L methionine uroporphyrinogen III C methyltransferase (UPP3MT3)
   S-Adenosyl-L-methionine + Uroporphyrinogen III ⇌ S-Adenosyl-L-homocysteine + H+ + Precorrin 1  (cytosol)
   Genes: WGW_RS05940

13. sirohydrochlorin dehydrogenase (NAD) (SHCHD2), EC 1.3.1.76, 2.1.1.107
   dihydrosirohydrochlorin + NAD+ → H+ + NADH + sirohydrochlorin  (cytosol)
   Genes: 1169368.3.3760_1_2.peg or 1169368.3.3760_1_2.peg

14. sirohydrochlorin ferrochelatase (SHCHF), EC 2.1.1.107, 1.3.1.76, 4.99.1.4
   Fe2+ + sirohydrochlorin → 3 H+ + Siroheme  (cytosol)
   Genes: WGW_RS05940

15. precorrin-5 C1-methyltransferase (CPC5MT), EC 2.1.1.-
   S-Adenosyl-L-methionine + cobalt-precorrin 5 + H2O → Acetaldehyde + S-Adenosyl-L-homocysteine + cobalt-precorrin 6 + H+  (cytosol)

16. Oxygen Independent coproporphyrinogen-III oxidase (CPPPGO2), EC 1.3.99.22
   2 S-Adenosyl-L-methionine + Coproporphyrinogen III → 2 CO2 + 2 5-Deoxyadenosine + 2 L-methionine + Protoporphyrinogen IX  (cytosol)
   Genes: WGW_RS03350

17. protoporphyrinogen oxidase (anaerobic) (PPPGO3), EC 1.3.3.4
   3 Fumarate + Protoporphyrinogen IX → Protoporphyrin + 3 Succinate  (cytosol)
   Genes: WGW_RS03405

18. cob(II)yrinic acid a,c-diamide reductase (CYRDAR), EC 1.16.8.1
   2 Cob(II)yrinate a,c diamide + NADH → 2 Cob(I)yrinate a,c diamide + H+ + NAD+  (cytosol)

19. cob(I)yrinic acid a,c-diamide adenosyltransferase (CYRDAAT), EC 2.5.1.17
   ATP + Cob(I)yrinate a,c diamide + H+ → Adenosyl cobyrinate diamide + triphosphate(5-)  (cytosol)
   Genes: 1169368.3.1491_29.peg or 1169368.3.2194_30.peg

20. L threonine kinase (LTHRK), EC 2.7.1.177
   ATP + L-threonine → ADP + H+ + L-Threonine O-3-phosphate  (cytosol)

21. alpha-ribazole 5-phosphate phosphatase (RZ5PP), EC 3.1.3.-
   N1-(5-Phospho-alpha-D-ribosyl)-5,6-dimethylbenzimidazole + H2O → phosphate + N1-(alpha-D-ribosyl)-5,6-dimethylbenzimidazole  (cytosol)
   Genes: WGW_RS20020